Fatty acid synthesis in Mycobacterium abscessus 3A 0122 R (part 1 of 2)
Subsystem of AGORA2 Mycobacterium abscessus 3A 0122 R, a genome-scale metabolic model of Mycobacterium abscessus 3A 0122 R, version 2.01. It holds 149 reactions and 91 genes.
Reactions are grouped by the subsystem they have in other AGORA2 strains.

reaction | equation | compartment | EC | gene rule | PMID
2-methylpropionyl-ACPmalonyl-[acyl-carrier-protein] C-acyltransferase (decarboxylating) | 2-methylpropionyl-ACP,isobutyryl-ACP + H+ + Malonyl-[acyl-carrier protein] -> 4-methyl-3-oxo-pentanoyl-ACP + acyl carrier protein + CO2 | cytoplasm | 2.3.1.41 | (HJ87_RS07160 or HJ87_RS14610 or HJ87_RS19730) and (HJ87_RS01535 or HJ87_RS15220 or HJ87_RS15230 or HJ87_RS15990) | -
4-methyl-3-oxo-pentanoyl-ACPNADP+ oxidoreductase | 4-methyl-3-oxo-pentanoyl-ACP + H+ + NADPH <-> 4-methyl-3-hydroxy-pentanoyl-ACP + NADP+ | cytoplasm | 1.1.1.100 | HJ87_RS02340 or HJ87_RS11720 or HJ87_RS15210 or HJ87_RS19335 or HJ87_RS05305 or HJ87_RS01190 or HJ87_RS18425 or HJ87_RS20155 or HJ87_RS24440 or HJ87_RS18920 or HJ87_RS07885 | -
3-methylbutanoyl-ACPmalonyl-[acyl-carrier-protein] C-acyltransferase (decarboxylating) | 3-methylbutanoyl-ACP,isovaleryl-ACP + H+ + Malonyl-[acyl-carrier protein] -> 5-methyl-3-oxo-hexanoyl-ACP + acyl carrier protein + CO2 | cytoplasm | 2.3.1.41 | (HJ87_RS01535 or HJ87_RS15220 or HJ87_RS15230 or HJ87_RS15990) and (HJ87_RS07160 or HJ87_RS19730 or HJ87_RS14610) | -
5-methyl-3-oxo-hexanoyl-ACPNADP+ oxidoreductase | 5-methyl-3-oxo-hexanoyl-ACP + H+ + NADPH <-> 5-methyl-3-hydroxy-hexanoyl-ACP + NADP+ | cytoplasm | 1.1.1.100 | HJ87_RS05305 or HJ87_RS02340 or HJ87_RS11720 or HJ87_RS15210 or HJ87_RS19335 or HJ87_RS20155 or HJ87_RS24440 or HJ87_RS18920 or HJ87_RS07885 or HJ87_RS01190 or HJ87_RS18425 | -
5-methyl-3-hydroxy-hexanoyl-ACP hydro-lyase | 5-methyl-3-hydroxy-hexanoyl-ACP -> 5-methyl-trans-hex-2-enoyl-ACP + H2O | cytoplasm | 4.2.1.59 | - | -
5mthex2eACP[c][e]:nad[c]P+ oxidoreductase (A-specific) | 5-methyl-trans-hex-2-enoyl-ACP + H+ + NADPH -> 5-methyl-hexanoyl-ACP + NADP+ | cytoplasm | 1.3.1.10 | HJ87_RS20750 | -
5-methyl-hexanoyl-ACPmalonyl-[acyl-carrier-protein] C-acyltransferase (decarboxylating) | 5-methyl-hexanoyl-ACP + H+ + Malonyl-[acyl-carrier protein] -> 7-methyl-3-oxo-octanoyl-ACP + acyl carrier protein + CO2 | cytoplasm | 2.3.1.41 | (HJ87_RS15230 or HJ87_RS15990 or HJ87_RS01535 or HJ87_RS15220) and (HJ87_RS19730 or HJ87_RS14610 or HJ87_RS07160) | -
7-methyl-3-oxo-octanoyl-ACPNADP+ oxidoreductase | 7-methyl-3-oxo-octanoyl-ACP + H+ + NADPH <-> 7-methyl-3-hydroxy-octanoyl-ACP + NADP+ | cytoplasm | 1.1.1.100 | HJ87_RS05305 or HJ87_RS15210 or HJ87_RS02340 or HJ87_RS11720 or HJ87_RS19335 or HJ87_RS24440 or HJ87_RS20155 or HJ87_RS07885 or HJ87_RS18920 or HJ87_RS18425 or HJ87_RS01190 | -
7-methyl-3-hydroxy-octanoyl-ACP hydro-lyase | 7-methyl-3-hydroxy-octanoyl-ACP -> 7-methyl-trans-oct-2-enoyl-ACP + H2O | cytoplasm | 4.2.1.59 | - | -
7mtoct2eACP[c][e]:nad[c]P+ oxidoreductase (A-specific) | 7-methyl-trans-oct-2-enoyl-ACP + H+ + NADPH -> 7-methyl-octanoyl-ACP + NADP+ | cytoplasm | 1.3.1.10 | HJ87_RS20750 | -
7-methyl-octanoyl-ACPmalonyl-[acyl-carrier-protein] C-acyltransferase (decarboxylating) | 7-methyl-octanoyl-ACP + H+ + Malonyl-[acyl-carrier protein] -> 9-methyl-3-oxo-decanoyl-ACP + acyl carrier protein + CO2 | cytoplasm | 2.3.1.41 | (HJ87_RS15220 or HJ87_RS01535 or HJ87_RS15990 or HJ87_RS15230) and (HJ87_RS14610 or HJ87_RS19730 or HJ87_RS07160) | -
9-methyl-3-oxo-decanoyl-ACPNADP+ oxidoreductase | 9-methyl-3-oxo-decanoyl-ACP + H+ + NADPH <-> 9-methyl-3-hydroxy-decanoyl-ACP + NADP+ | cytoplasm | 1.1.1.100 | HJ87_RS07885 or HJ87_RS18920 or HJ87_RS24440 or HJ87_RS20155 or HJ87_RS18425 or HJ87_RS01190 or HJ87_RS05305 or HJ87_RS19335 or HJ87_RS11720 or HJ87_RS02340 or HJ87_RS15210 | -
9-methyl-3-hydroxy-decanoyl-ACP hydro-lyase | 9-methyl-3-hydroxy-decanoyl-ACP -> 9-methyl-trans-dec-2-enoyl-ACP + H2O | cytoplasm | 4.2.1.59 | - | -
9mtdec2eACP[c][e]:nad[c]P+ oxidoreductase (A-specific | 9-methyl-trans-dec-2-enoyl-ACP + H+ + NADPH -> 9-methyl-decanoyl-ACP + NADP+ | cytoplasm | 1.3.1.10 | HJ87_RS20750 | -
9-methyl-decanoyl-ACPmalonyl-[acyl-carrier-protein] C-acyltransferase (decarboxylating) | 9-methyl-decanoyl-ACP + H+ + Malonyl-[acyl-carrier protein] -> 11-methyl-3-oxo-dodecanoyl-ACP + acyl carrier protein + CO2 | cytoplasm | 2.3.1.41 | (HJ87_RS15230 or HJ87_RS15990 or HJ87_RS01535 or HJ87_RS15220) and (HJ87_RS07160 or HJ87_RS19730 or HJ87_RS14610) | -
11-methyl-3-oxo-dodecanoyl-ACPNADP+ oxidoreductase | 11-methyl-3-oxo-dodecanoyl-ACP + H+ + NADPH <-> 11-methyl-3-hydroxy-dodecanoyl-ACP + NADP+ | cytoplasm | 1.1.1.100 | HJ87_RS07885 or HJ87_RS18920 or HJ87_RS24440 or HJ87_RS20155 or HJ87_RS18425 or HJ87_RS01190 or HJ87_RS05305 or HJ87_RS19335 or HJ87_RS11720 or HJ87_RS02340 or HJ87_RS15210 | -
11-methyl-3-hydroxy-dodecanoyl-ACP hydro-lyase | 11-methyl-3-hydroxy-dodecanoyl-ACP -> 11-methyl-trans-dodec-2-enoyl-ACP + H2O | cytoplasm | 4.2.1.59 | - | -
11mtddec2eACP[c][e]:nad[c]P+ oxidoreductase (A-specific) | 11-methyl-trans-dodec-2-enoyl-ACP + H+ + NADPH -> 11-methyl-dodecanoyl-ACP + NADP+ | cytoplasm | 1.3.1.10 | HJ87_RS20750 | -
11-methyl-dodecanoyl-ACPmalonyl-[acyl-carrier-protein] C-acyltransferase (decarboxylating) | 11-methyl-dodecanoyl-ACP + H+ + Malonyl-[acyl-carrier protein] -> 13-methyl-3-oxo-tetra-decanoyl-ACP + acyl carrier protein + CO2 | cytoplasm | 2.3.1.41 | (HJ87_RS14610 or HJ87_RS19730 or HJ87_RS07160) and (HJ87_RS15990 or HJ87_RS15230 or HJ87_RS15220 or HJ87_RS01535) | -
13-methyl-3-oxo-tetra-decanoyl-ACPNADP+ oxidoreductase | 13-methyl-3-oxo-tetra-decanoyl-ACP + H+ + NADPH <-> 13-methyl-3-hydroxy-tetra-decanoyl-ACP + NADP+ | cytoplasm | 1.1.1.100 | HJ87_RS05305 or HJ87_RS19335 or HJ87_RS11720 or HJ87_RS02340 or HJ87_RS15210 or HJ87_RS18920 or HJ87_RS07885 or HJ87_RS20155 or HJ87_RS24440 or HJ87_RS01190 or HJ87_RS18425 | -
13-methyl-3-hydroxy-tetra-decanoyl-ACP hydro-lyase | 13-methyl-3-hydroxy-tetra-decanoyl-ACP -> 13-methyl-trans-tetra-dec-2-enoyl-ACP + H2O | cytoplasm | 4.2.1.59 | - | -
13mtmrs2eACP[c][e]:nad[c]P+ oxidoreductase (A-specific) | 13-methyl-trans-tetra-dec-2-enoyl-ACP + H+ + NADPH -> 13-methyl-tetra-decanoyl-ACP + NADP+ | cytoplasm | 1.3.1.10 | HJ87_RS20750 | -
13-methyl-tetra-decanoyl-ACPmalonyl-[acyl-carrier-protein] C-acyltransferase (decarboxylating) | 13-methyl-tetra-decanoyl-ACP + H+ + Malonyl-[acyl-carrier protein] -> 15-methyl-3-oxo-hexa-decanoyl-ACP + acyl carrier protein + CO2 | cytoplasm | 2.3.1.41 | (HJ87_RS15220 or HJ87_RS01535 or HJ87_RS15990 or HJ87_RS15230) and (HJ87_RS14610 or HJ87_RS19730 or HJ87_RS07160) | -
15-methyl-3-oxo-hexa-decanoyl-ACPNADP+ oxidoreductase | 15-methyl-3-oxo-hexa-decanoyl-ACP + H+ + NADPH <-> 15-methyl-3-hydroxy-hexa-decanoyl-ACP + NADP+ | cytoplasm | 1.1.1.100 | HJ87_RS19335 or HJ87_RS15210 or HJ87_RS02340 or HJ87_RS11720 or HJ87_RS05305 or HJ87_RS18425 or HJ87_RS01190 or HJ87_RS07885 or HJ87_RS18920 or HJ87_RS24440 or HJ87_RS20155 | -
15-methyl-3-hydroxy-hexa-decanoyl-ACP hydro-lyase | 15-methyl-3-hydroxy-hexa-decanoyl-ACP -> 15-methyl-trans-hexa-dec-2-enoyl-ACP + H2O | cytoplasm | 4.2.1.59 | - | -
15mtpalm2eACP[c][e]:nad[c]P+ oxidoreductase (A-specific) | 15-methyl-trans-hexa-dec-2-enoyl-ACP + H+ + NADPH -> 15-methyl-hexa-decanoyl-ACP + NADP+ | cytoplasm | 1.3.1.10 | HJ87_RS20750 | -
15-methyl-trans-hexa-dec-2-enoyl-ACPNAD+ oxidoreductase (A-specific) | 15-methyl-trans-hexa-dec-2-enoyl-ACP + H+ + NADH -> 15-methyl-hexa-decanoyl-ACP + NAD+ | cytoplasm | 1.3.1.9 | HJ87_RS11725 | -
13-methyl-trans-tetra-dec-2-enoyl-ACPNAD+ oxidoreductase (A-specific) | 13-methyl-trans-tetra-dec-2-enoyl-ACP + H+ + NADH -> 13-methyl-tetra-decanoyl-ACP + NAD+ | cytoplasm | 1.3.1.9 | HJ87_RS11725 | -
11-methyl-trans-dodec-2-enoyl-ACPNAD+ oxidoreductase (A-specific) | 11-methyl-trans-dodec-2-enoyl-ACP + H+ + NADH -> 11-methyl-dodecanoyl-ACP + NAD+ | cytoplasm | 1.3.1.9 | HJ87_RS11725 | -
9-methyl-trans-dec-2-enoyl-ACPNAD+ oxidoreductase (A-specific) | 9-methyl-trans-dec-2-enoyl-ACP + H+ + NADH -> 9-methyl-decanoyl-ACP + NAD+ | cytoplasm | 1.3.1.9 | HJ87_RS11725 | -
7-methyl-trans-oct-2-enoyl-ACPNAD+ oxidoreductase (A-specific) | 7-methyl-trans-oct-2-enoyl-ACP + H+ + NADH -> 7-methyl-octanoyl-ACP + NAD+ | cytoplasm | 1.3.1.9 | HJ87_RS11725 | -
5-methyl-trans-hex-2-enoyl-ACPNAD+ oxidoreductase (A-specific) | 5-methyl-trans-hex-2-enoyl-ACP + H+ + NADH -> 5-methyl-hexanoyl-ACP + NAD+ | cytoplasm | 1.3.1.9 | HJ87_RS11725 | -
4-methyl-3-oxo-hexanoyl-ACPmalonyl-[acyl-carrier-protein] C-acyltransferase (decarboxylating) | 2-methylbutanoyl-ACP,2-methylbutyryl-ACP + H+ + Malonyl-[acyl-carrier protein] -> 4-methyl-3-oxo-hexanoyl-ACP + acyl carrier protein + CO2 | cytoplasm | 2.3.1.41 | (HJ87_RS14610 or HJ87_RS19730 or HJ87_RS07160) and (HJ87_RS15230 or HJ87_RS15990 or HJ87_RS01535 or HJ87_RS15220) | -
4-methyl-3-oxo-hexanoyl-ACPNADP+ oxidoreductase | 4-methyl-3-oxo-hexanoyl-ACP + H+ + NADPH <-> 4-methyl-3-hydroxy-hexanoyl-ACP + NADP+ | cytoplasm | 1.1.1.100 | HJ87_RS02340 or HJ87_RS11720 or HJ87_RS15210 or HJ87_RS19335 or HJ87_RS05305 or HJ87_RS18425 or HJ87_RS01190 or HJ87_RS24440 or HJ87_RS20155 or HJ87_RS07885 or HJ87_RS18920 | -
4-methyl-3-hydroxy-hexanoyl-ACP hydro-lyase | 4-methyl-3-hydroxy-hexanoyl-ACP -> 4-methyl-trans-hex-2-enoyl-ACP + H2O | cytoplasm | 4.2.1.59 | - | -
4mthex2eACP[c][e]:nad[c]P+ oxidoreductase (A-specific) | 4-methyl-trans-hex-2-enoyl-ACP + H+ + NADPH -> 4-methyl-hexanoyl-ACP + NADP+ | cytoplasm | 1.3.1.10 | HJ87_RS20750 | -
4-methyl-hexanoyl-ACPmalonyl-[acyl-carrier-protein] C-acyltransferase (decarboxylating) | 4-methyl-hexanoyl-ACP + H+ + Malonyl-[acyl-carrier protein] -> 6-methyl-3-oxo-octanoyl-ACP + acyl carrier protein + CO2 | cytoplasm | 2.3.1.41 | (HJ87_RS15230 or HJ87_RS15990 or HJ87_RS01535 or HJ87_RS15220) and (HJ87_RS19730 or HJ87_RS14610 or HJ87_RS07160) | -
6-methyl-3-oxo-octanoyl-ACPNADP+ oxidoreductase | 6-methyl-3-oxo-octanoyl-ACP + H+ + NADPH <-> 6-methyl-3-hydroxy-octanoyl-ACP + NADP+ | cytoplasm | 1.1.1.100 | HJ87_RS05305 or HJ87_RS19335 or HJ87_RS02340 or HJ87_RS11720 or HJ87_RS15210 or HJ87_RS07885 or HJ87_RS18920 or HJ87_RS24440 or HJ87_RS20155 or HJ87_RS18425 or HJ87_RS01190 | -
6-methyl-3-hydroxy-octanoyl-ACP hydro-lyase | 6-methyl-3-hydroxy-octanoyl-ACP -> 6-methyl-trans-oct-2-enoyl-ACP + H2O | cytoplasm | 4.2.1.59 | - | -
6mtoct2eACP[c][e]:nad[c]P+ oxidoreductase (A-specific) | 6-methyl-trans-oct-2-enoyl-ACP + H+ + NADPH -> 6-methyl-octanoyl-ACP + NADP+ | cytoplasm | 1.3.1.10 | HJ87_RS20750 | -
6-methyl-octanoyl-ACPmalonyl-[acyl-carrier-protein] C-acyltransferase (decarboxylating) | 6-methyl-octanoyl-ACP + H+ + Malonyl-[acyl-carrier protein] -> 8-methyl-3-oxo-decanoyl-ACP + acyl carrier protein + CO2 | cytoplasm | 2.3.1.41 | (HJ87_RS14610 or HJ87_RS19730 or HJ87_RS07160) and (HJ87_RS15220 or HJ87_RS01535 or HJ87_RS15990 or HJ87_RS15230) | -
8-methyl-3-oxo-decanoyl-ACPNADP+ oxidoreductase | 8-methyl-3-oxo-decanoyl-ACP + H+ + NADPH <-> 8-methyl-3-hydroxy-decanoyl-ACP + NADP+ | cytoplasm | 1.1.1.100 | HJ87_RS19335 or HJ87_RS15210 or HJ87_RS02340 or HJ87_RS11720 or HJ87_RS05305 or HJ87_RS01190 or HJ87_RS18425 or HJ87_RS18920 or HJ87_RS07885 or HJ87_RS20155 or HJ87_RS24440 | -
8-methyl-3-hydroxy-decanoyl-ACP hydro-lyase | 8-methyl-3-hydroxy-decanoyl-ACP -> 8-methyl-trans-dec-2-enoyl-ACP + H2O | cytoplasm | 4.2.1.59 | - | -
8mtdec2eACP[c][e]:nad[c]P+ oxidoreductase (A-specific) | 8-methyl-trans-dec-2-enoyl-ACP + H+ + NADPH -> 8-methyl-decanoyl-ACP + NADP+ | cytoplasm | 1.3.1.10 | HJ87_RS20750 | -
8-methyl-decanoyl-ACPmalonyl-[acyl-carrier-protein] C-acyltransferase (decarboxylating) | 8-methyl-decanoyl-ACP + H+ + Malonyl-[acyl-carrier protein] -> 10-methyl-3-oxo-dodecanoyl-ACP + acyl carrier protein + CO2 | cytoplasm | 2.3.1.41 | (HJ87_RS14610 or HJ87_RS19730 or HJ87_RS07160) and (HJ87_RS15990 or HJ87_RS15230 or HJ87_RS15220 or HJ87_RS01535) | -
10-methyl-3-oxo-dodecanoyl-ACPNADP+ oxidoreductase | 10-methyl-3-oxo-dodecanoyl-ACP + H+ + NADPH <-> 10-methyl-3-hydroxy-dodecanoyl-ACP + NADP+ | cytoplasm | 1.1.1.100 | HJ87_RS19335 or HJ87_RS11720 or HJ87_RS02340 or HJ87_RS15210 or HJ87_RS05305 or HJ87_RS18425 or HJ87_RS01190 or HJ87_RS07885 or HJ87_RS18920 or HJ87_RS24440 or HJ87_RS20155 | -
10-methyl-3-hydroxy-dodecanoyl-ACP hydro-lyase | 10-methyl-3-hydroxy-dodecanoyl-ACP -> 10-methyl-trans-dodec-2-enoyl-ACP + H2O | cytoplasm | 4.2.1.59 | - | -
10mtddec2eACP[c][e]:nad[c]P+ oxidoreductase (A-specific) | 10-methyl-trans-dodec-2-enoyl-ACP + H+ + NADPH -> 10-methyl-dodecanoyl-ACP + NADP+ | cytoplasm | 1.3.1.10 | HJ87_RS20750 | -
10-methyl-dodecanoyl-ACPmalonyl-[acyl-carrier-protein] C-acyltransferase (decarboxylating) | 10-methyl-dodecanoyl-ACP + H+ + Malonyl-[acyl-carrier protein] -> 12-methyl-3-oxo-tetra-decanoyl-ACP + acyl carrier protein + CO2 | cytoplasm | 2.3.1.41 | (HJ87_RS01535 or HJ87_RS15220 or HJ87_RS15230 or HJ87_RS15990) and (HJ87_RS07160 or HJ87_RS19730 or HJ87_RS14610) | -
12-methyl-3-oxo-tetra-decanoyl-ACPNADP+ oxidoreductase | 12-methyl-3-oxo-tetra-decanoyl-ACP + H+ + NADPH <-> 12-methyl-3-hydroxy-tetra-decanoyl-ACP + NADP+ | cytoplasm | 1.1.1.100 | HJ87_RS02340 or HJ87_RS11720 or HJ87_RS15210 or HJ87_RS19335 or HJ87_RS05305 or HJ87_RS18425 or HJ87_RS01190 or HJ87_RS24440 or HJ87_RS20155 or HJ87_RS07885 or HJ87_RS18920 | -
12-methyl-3-hydroxy-tetra-decanoyl-ACP hydro-lyase | 12-methyl-3-hydroxy-tetra-decanoyl-ACP -> 12-methyl-trans-tetra-dec-2-enoyl-ACP + H2O | cytoplasm | 4.2.1.59 | - | -
12mtmrs2eACP[c][e]:nad[c]P+ oxidoreductase (A-specific) | 12-methyl-trans-tetra-dec-2-enoyl-ACP + H+ + NADPH -> 12-methyl-tetra-decanoyl-ACP + NADP+ | cytoplasm | 1.3.1.10 | HJ87_RS20750 | -
12-methyl-tetra-decanoyl-ACPmalonyl-[acyl-carrier-protein] C-acyltransferase (decarboxylating) | 12-methyl-tetra-decanoyl-ACP + H+ + Malonyl-[acyl-carrier protein] -> 14-methyl-3-oxo-hexa-decanoyl-ACP + acyl carrier protein + CO2 | cytoplasm | 2.3.1.41 | (HJ87_RS07160 or HJ87_RS14610 or HJ87_RS19730) and (HJ87_RS15220 or HJ87_RS01535 or HJ87_RS15990 or HJ87_RS15230) | -
14-methyl-3-oxo-hexa-decanoyl-ACPNADP+ oxidoreductase | 14-methyl-3-oxo-hexa-decanoyl-ACP + H+ + NADPH <-> 14-methyl-3-hydroxy-hexa-decanoyl-ACP + NADP+ | cytoplasm | 1.1.1.100 | HJ87_RS05305 or HJ87_RS11720 or HJ87_RS02340 or HJ87_RS15210 or HJ87_RS19335 or HJ87_RS20155 or HJ87_RS24440 or HJ87_RS18920 or HJ87_RS07885 or HJ87_RS01190 or HJ87_RS18425 | -
14-methyl-3-hydroxy-hexa-decanoyl-ACP hydro-lyase | 14-methyl-3-hydroxy-hexa-decanoyl-ACP -> 14-methyl-trans-hexa-dec-2-enoyl-ACP + H2O | cytoplasm | 4.2.1.59 | - | -
14mtpalm2eACP[c][e]:nad[c]P+ oxidoreductase (A-specific) | 14-methyl-trans-hexa-dec-2-enoyl-ACP + H+ + NADPH -> 14-methyl-hexa-decanoyl-ACP + NADP+ | cytoplasm | 1.3.1.10 | HJ87_RS20750 | -
14-methyl-trans-hexa-dec-2-enoyl-ACPNAD+ oxidoreductase (A-specific) | 14-methyl-trans-hexa-dec-2-enoyl-ACP + H+ + NADH -> 14-methyl-hexa-decanoyl-ACP + NAD+ | cytoplasm | 1.3.1.9 | HJ87_RS11725 | -
12-methyl-trans-tetra-dec-2-enoyl-ACPNAD+ oxidoreductase (A-specific) | 12-methyl-trans-tetra-dec-2-enoyl-ACP + H+ + NADH -> 12-methyl-tetra-decanoyl-ACP + NAD+ | cytoplasm | 1.3.1.9 | HJ87_RS11725 | -
10-methyl-trans-dodec-2-enoyl-ACPNAD+ oxidoreductase (A-specific) | 10-methyl-trans-dodec-2-enoyl-ACP + H+ + NADH -> 10-methyl-dodecanoyl-ACP + NAD+ | cytoplasm | 1.3.1.9 | HJ87_RS11725 | -
8-methyl-trans-dec-2-enoyl-ACPNAD+ oxidoreductase (A-specific) | 8-methyl-trans-dec-2-enoyl-ACP + H+ + NADH -> 8-methyl-decanoyl-ACP + NAD+ | cytoplasm | 1.3.1.9 | HJ87_RS11725 | -
6-methyl-trans-oct-2-enoyl-ACPNAD+ oxidoreductase (A-specific) | 6-methyl-trans-oct-2-enoyl-ACP + H+ + NADH -> 6-methyl-octanoyl-ACP + NAD+ | cytoplasm | 1.3.1.9 | HJ87_RS11725 | -
4-methyl-trans-hex-2-enoyl-ACPNAD+ oxidoreductase (A-specific) | 4-methyl-trans-hex-2-enoyl-ACP + H+ + NADH -> 4-methyl-hexanoyl-ACP + NAD+ | cytoplasm | 1.3.1.9 | HJ87_RS11725 | -
enoyl-[acyl-carrier-protein] reductase (NADH) (n-C10:0) | H+ + NADH + trans-Dec-2-enoyl-[acyl-carrier protein] -> Decanoyl-ACP (n-C10:0ACP) + NAD+ | cytoplasm | 1.3.1.9 | HJ87_RS11725 | -
3-oxoacyl-[acyl-carrier-protein] synthase (n-C12:0) | Decanoyl-ACP (n-C10:0ACP) + H+ + Malonyl-[acyl-carrier protein] -> 3-Oxododecanoyl-[acyl-carrier protein] + acyl carrier protein + CO2 | cytoplasm | 2.3.1.41 | (HJ87_RS14610 or HJ87_RS19730 or HJ87_RS07160) and (HJ87_RS15220 or HJ87_RS01535 or HJ87_RS15990 or HJ87_RS15230) | -
3-oxoacyl-[acyl-carrier-protein] reductase (n-C12:0) | 3-Oxododecanoyl-[acyl-carrier protein] + H+ + NADPH <-> (R)-3-Hydroxydodecanoyl-[acyl-carrier protein] + NADP+ | cytoplasm | 1.1.1.100 | HJ87_RS05305 or HJ87_RS19335 or HJ87_RS02340 or HJ87_RS11720 or HJ87_RS15210 or HJ87_RS18920 or HJ87_RS07885 or HJ87_RS20155 or HJ87_RS24440 or HJ87_RS01190 or HJ87_RS18425 | -
enoyl-[acyl-carrier-protein] reductase (NADPH) (n-C10:0) | H+ + NADPH + trans-Dec-2-enoyl-[acyl-carrier protein] -> Decanoyl-ACP (n-C10:0ACP) + NADP+ | cytoplasm | 1.3.1.10 | HJ87_RS20750 | -
10mtundec2eACP[c][e]:nad[c]P+ oxidoreductase (A-specific) | 10-methyl-trans-undec-2-enoyl-ACP + H+ + NADPH -> 10-methyl-undecanoyl-ACP + NADP+ | cytoplasm | 1.3.1.10 | HJ87_RS20750 | -
10-methyl-undecanoyl-ACPmalonyl-[acyl-carrier-protein] C-acyltransferase (decarboxylating) | 10-methyl-undecanoyl-ACP + H+ + Malonyl-[acyl-carrier protein] -> 12-methyl-3-oxo-tridecanoyl-ACP + acyl carrier protein + CO2 | cytoplasm | 2.3.1.41 | (HJ87_RS15230 or HJ87_RS15990 or HJ87_RS01535 or HJ87_RS15220) and (HJ87_RS07160 or HJ87_RS19730 or HJ87_RS14610) | -
12-methyl-3-oxo-tridecanoyl-ACPNADP+ oxidoreductase | 12-methyl-3-oxo-tridecanoyl-ACP + H+ + NADPH <-> 12-methyl-3-hydroxy-tridecanoyl-ACP + NADP+ | cytoplasm | 1.1.1.100 | HJ87_RS05305 or HJ87_RS15210 or HJ87_RS02340 or HJ87_RS11720 or HJ87_RS19335 or HJ87_RS20155 or HJ87_RS24440 or HJ87_RS18920 or HJ87_RS07885 or HJ87_RS01190 or HJ87_RS18425 | -
10-methyl-trans-undec-2-enoyl-ACPNAD+ oxidoreductase (A-specific) | 10-methyl-trans-undec-2-enoyl-ACP + H+ + NADH -> 10-methyl-undecanoyl-ACP + NAD+ | cytoplasm | 1.3.1.9 | HJ87_RS11725 | -
enoyl-[acyl-carrier-protein] reductase (NADH) (n-C12:0) | H+ + NADH + trans-Dodec-2-enoyl-[acyl-carrier protein] -> Dodecanoyl-ACP (n-C12:0ACP) + NAD+ | cytoplasm | 1.3.1.9 | HJ87_RS11725 | -
3-oxoacyl-[acyl-carrier-protein] synthase (n-C14:0) | Dodecanoyl-ACP (n-C12:0ACP) + H+ + Malonyl-[acyl-carrier protein] -> 3-Oxotetradecanoyl-[acyl-carrier protein] + acyl carrier protein + CO2 | cytoplasm | 2.3.1.41 | (HJ87_RS07160 or HJ87_RS19730 or HJ87_RS14610) and (HJ87_RS15990 or HJ87_RS15230 or HJ87_RS15220 or HJ87_RS01535) | -
3-oxoacyl-[acyl-carrier-protein] reductase (n-C14:0) | 3-Oxotetradecanoyl-[acyl-carrier protein] + H+ + NADPH <-> (R)-3-Hydroxytetradecanoyl-[acyl-carrier protein] + NADP+ | cytoplasm | 1.1.1.100 | HJ87_RS18425 or HJ87_RS01190 or HJ87_RS24440 or HJ87_RS20155 or HJ87_RS07885 or HJ87_RS18920 or HJ87_RS02340 or HJ87_RS11720 or HJ87_RS15210 or HJ87_RS19335 or HJ87_RS05305 | -
enoyl-[acyl-carrier-protein] reductase (NADPH) (n-C12:0) | H+ + NADPH + trans-Dodec-2-enoyl-[acyl-carrier protein] -> Dodecanoyl-ACP (n-C12:0ACP) + NADP+ | cytoplasm | 1.3.1.10 | HJ87_RS20750 | -
12mttritec2eACP[c][e]:nad[c]P+ oxidoreductase (A-specific) | 12-methyl-trans-tridec-2-enoyl-ACP + H+ + NADPH -> 12-methyl-tridecanoyl-ACP + NADP+ | cytoplasm | 1.3.1.10 | HJ87_RS20750 | -
12-methyl-tridecanoyl-ACPmalonyl-[acyl-carrier-protein] C-acyltransferase (decarboxylating) | 12-methyl-tridecanoyl-ACP + H+ + Malonyl-[acyl-carrier protein] -> 14-methyl-3-oxo-pentadecanoyl-ACP + acyl carrier protein + CO2 | cytoplasm | 2.3.1.41 | (HJ87_RS15990 or HJ87_RS15230 or HJ87_RS15220 or HJ87_RS01535) and (HJ87_RS07160 or HJ87_RS19730 or HJ87_RS14610) | -
14-methyl-3-oxo-pentadecanoyl-ACPNADP+ oxidoreductase | 14-methyl-3-oxo-pentadecanoyl-ACP + H+ + NADPH <-> 14-methyl-3-hydroxy-pentadecanoyl-ACP + NADP+ | cytoplasm | 1.1.1.100 | HJ87_RS05305 or HJ87_RS19335 or HJ87_RS02340 or HJ87_RS11720 or HJ87_RS15210 or HJ87_RS18920 or HJ87_RS07885 or HJ87_RS20155 or HJ87_RS24440 or HJ87_RS01190 or HJ87_RS18425 | -
12-methyl-trans-tridec-2-enoyl-ACPNAD+ oxidoreductase (A-specific) | 12-methyl-trans-tridec-2-enoyl-ACP + H+ + NADH -> 12-methyl-tridecanoyl-ACP + NAD+ | cytoplasm | 1.3.1.9 | HJ87_RS11725 | -
enoyl-[acyl-carrier-protein] reductase (NADH) (n-C14:0) | H+ + NADH + trans-Tetradec-2-enoyl-[acyl-carrier protein] -> Myristoyl-ACP (n-C14:0ACP) + NAD+ | cytoplasm | 1.3.1.9 | HJ87_RS11725 | -
3-oxoacyl-[acyl-carrier-protein] synthase (n-C16:0) | H+ + Malonyl-[acyl-carrier protein] + Myristoyl-ACP (n-C14:0ACP) -> 3-Oxohexadecanoyl-[acyl-carrier protein] + acyl carrier protein + CO2 | cytoplasm | 2.3.1.41 | (HJ87_RS07160 or HJ87_RS14610 or HJ87_RS19730) and (HJ87_RS15220 or HJ87_RS01535 or HJ87_RS15990 or HJ87_RS15230) | -
3-oxoacyl-[acyl-carrier-protein] reductase (n-C16:0) | 3-Oxohexadecanoyl-[acyl-carrier protein] + H+ + NADPH <-> R-3-hydroxypalmitoyl-[acyl-carrier protein] + NADP+ | cytoplasm | 1.1.1.100 | HJ87_RS05305 or HJ87_RS02340 or HJ87_RS11720 or HJ87_RS15210 or HJ87_RS19335 or HJ87_RS20155 or HJ87_RS24440 or HJ87_RS18920 or HJ87_RS07885 or HJ87_RS01190 or HJ87_RS18425 | -
enoyl-[acyl-carrier-protein] reductase (NADPH) (n-C14:0) | H+ + NADPH + trans-Tetradec-2-enoyl-[acyl-carrier protein] -> Myristoyl-ACP (n-C14:0ACP) + NADP+ | cytoplasm | 1.3.1.10 | HJ87_RS20750 | -
14mtpentdec2eACP[c][e]:nad[c]P+ oxidoreductase (A-specific) | 14-methyl-trans-pentadec-2-enoyl-ACP + H+ + NADPH -> 14-methyl-pentadecanoyl-ACP + NADP+ | cytoplasm | 1.3.1.10 | HJ87_RS20750 | -
14-methyl-trans-pentadec-2-enoyl-ACPNAD+ oxidoreductase (A-specific) | 14-methyl-trans-pentadec-2-enoyl-ACP + H+ + NADH -> 14-methyl-pentadecanoyl-ACP + NAD+ | cytoplasm | 1.3.1.9 | HJ87_RS11725 | -
enoyl-[acyl-carrier-protein] reductase (NADH) (n-C16:0) | H+ + NADH + trans-Hexadec-2-enoyl-[acyl-carrier protein] -> NAD+ + Palmitoyl-ACP (n-C16:0ACP) | cytoplasm | 1.3.1.9 | HJ87_RS11725 | -
3-oxoacyl-[acyl-carrier-protein] synthase (n-C18:0) | H+ + Malonyl-[acyl-carrier protein] + Palmitoyl-ACP (n-C16:0ACP) -> 3-Oxooctadecanoyl-[acyl-carrier protein] + acyl carrier protein + CO2 | cytoplasm | 2.3.1.41 | (HJ87_RS15990 or HJ87_RS15230 or HJ87_RS15220 or HJ87_RS01535) and (HJ87_RS14610 or HJ87_RS19730 or HJ87_RS07160) | -
3-oxoacyl-[acyl-carrier-protein] reductase (n-C18:0) | 3-Oxooctadecanoyl-[acyl-carrier protein] + H+ + NADPH <-> (R)-3-Hydroxyoctadecanoyl-[acyl-carrier protein] + NADP+ | cytoplasm | 1.1.1.100 | HJ87_RS02340 or HJ87_RS11720 or HJ87_RS15210 or HJ87_RS19335 or HJ87_RS05305 or HJ87_RS18425 or HJ87_RS01190 or HJ87_RS24440 or HJ87_RS20155 or HJ87_RS07885 or HJ87_RS18920 | -
enoyl-[acyl-carrier-protein] reductase (NADPH) (n-C16:0) | H+ + NADPH + trans-Hexadec-2-enoyl-[acyl-carrier protein] -> NADP+ + Palmitoyl-ACP (n-C16:0ACP) | cytoplasm | 1.3.1.10 | HJ87_RS20750 | -
enoyl-[acyl-carrier-protein] reductase (NADH) (n-C18:0) | H+ + NADH + trans-octadec-2-enoyl-[acyl-carrier protein] -> NAD+ + Octadecanoyl-ACP (n-C18:0ACP) | cytoplasm | 1.3.1.9 | HJ87_RS11725 | -
enoyl-[acyl-carrier-protein] reductase (NADPH) (n-C18:0) | H+ + NADPH + trans-octadec-2-enoyl-[acyl-carrier protein] -> NADP+ + Octadecanoyl-ACP (n-C18:0ACP) | cytoplasm | 1.3.1.10 | HJ87_RS20750 | -